Pathway: Polyketide sugar unit biosynthesis - Sulfolobus sp. S-194
KEGG pathway sull00523
Organism: Sulfolobus sp. S-194 (Prokaryotes > Archaea > Thermoproteota > Sulfolobus)
Genes are placed on KEGG's reference pathway by orthology. The organism may not use every step.
Class: Metabolism > Metabolism of terpenoids and polyketides

dTDP-L-Rha biosynthesis, Glc-1P => dTDP-L-Rha (module M00793, complete in this genome)
1) D-Glucose 1-phosphate => dTDP-glucose. dTTP + D-Glucose 1-phosphate <=> Diphosphate + dTDP-glucose (R02328, EC 2.7.7.24). Catalysed by glucose-1-phosphate thymidylyltransferase: EWF20_10445, EWF20_13090; UDP-N-acetylglucosamine diphosphorylase / glucose-1-phosphate thymidylyltransferase / UDP-N-acetylgalactosamine diphosphorylase / glucosamine-1-phosphate N-acetyltransferase / galactosamine-1-phosphate N-acetyltransferase: EWF20_03570.
2) dTDP-glucose => dTDP-4-oxo-6-deoxy-D-glucose. dTDP-glucose <=> dTDP-4-oxo-6-deoxy-D-glucose + H2O (R06513, EC 4.2.1.46). Catalysed by dTDP-glucose 4,6-dehydratase: EWF20_10450.
3) dTDP-4-oxo-6-deoxy-D-glucose <=> dTDP-4-dehydro-beta-L-rhamnose (R06514, EC 5.1.3.13). Catalysed by dTDP-4-dehydrorhamnose 3,5-epimerase: rfbC (EWF20_10435).
4) dTDP-4-dehydro-beta-L-rhamnose => dTDP-L-rhamnose. dTDP-L-rhamnose + NADP+ <=> dTDP-4-dehydro-beta-L-rhamnose + NADPH + H+ (R02777, EC 1.1.1.133). Catalysed by dTDP-4-dehydrorhamnose reductase: EWF20_14330.

Compounds on the reference map, across all species
D-Glucose 1-phosphate; dTDP-4-dehydro-beta-L-rhamnose; dTDP-glucose; dTDP-6-deoxy-beta-L-talose; dTDP-L-rhamnose; dTDP-4-amino-4,6-dideoxy-D-glucose; dTDP-D-glucuronate; dTDP-3,4-dioxo-2,6-dideoxy-D-glucose; dTDP-D-fucose; dTDP-4-dimethylamino-4,6-dideoxy-5-C-methyl-D-allose; dTDP-4-oxo-5-C-methyl-L-rhamnose; dTDP-4-amino-4,6-dideoxy-5-C-methyl-D-allose; dTDP-4-oxo-6-deoxy-D-glucose; dTDP-3-oxo-6-deoxy-D-glucose; dTDP-3-oxo-4,6-dideoxy-D-glucose; dTDP-3-amino-3,4,6-trideoxy-D-glucose; dTDP-D-desosamine; dTDP-6-deoxy-D-allose; dTDP-3-methyl-4-oxo-2,6-dideoxy-L-allose; dTDP-L-mycarose; Maltol; dTDP-L-megosamine; dTDP-L-olivose; dTDP-L-oleandrose; dTDP-4-oxo-2,6-dideoxy-D-glucose; dTDP-3-amino-3,6-dideoxy-D-glucose; dTDP-4-oxo-6-deoxy-D-allose; dTDP-4-oxo-2,6-dideoxy-L-mannose; dTDP-4-oxo-2,6-dideoxy-D-allose; dTDP-D-mycaminose; dTDP-3-amino-2,3,6-trideoxy-4-keto-D-glucose; dTDP-5-dimethyl-L-lyxose; dTDP-3-oxo-2,6-dideoxy-D-glucose; dTDP-2,6-dideoxy-D-kanosamine; dTDP-D-angolosamine; dTDP-4-oxo-2,3,6-trideoxy-D-glucose; dTDP-4-amino-2,3,4,6-tetradeoxy-D-glucose; dTDP-D-forosamine; dTDP-3-methyl-4-oxo-2,6-dideoxy-D-glucose; dTDP-3-amino-3,6-dideoxy-alpha-D-galactopyranose; dTDP-3-dimethylamino-3,6-dideoxy-alpha-D-galactopyranose; dTDP-3-dehydro-6-deoxy-alpha-D-galactopyranose; dTDP-3-acetamido-3,6-dideoxy-alpha-D-galactopyranose; dTDP-alpha-D-fucofuranose; dTDP-3-O-methyl-4-oxo-2,6-dideoxy-L-mannose; dTDP-3-N,N-dimethylamino-2,3,6-trideoxy-4-keto-D-glucose; dTDP-3-N,N-dimethylamino-4-oxo-2,3,6-trideoxy-L-allose; dTDP-4-hydroxyamino-4,6-dideoxy-alpha-D-glucose; dTDP-4-deoxy-4-thio-alpha-D-digitoxose; dTDP-3-O-methyl-beta-L-rhamnose; dTDP-4-oxo-alpha-D-xylose; dTDP-4-oxo-2-deoxy-alpha-D-pentos-2-ene; dTDP-4-oxo-2-deoxy-beta-L-xylose; dTDP-4-amino-2,4-dideoxy-beta-L-xylose; dTDP-4-methylamino-2,4-dideoxy-beta-L-xylose; dTDP-4-ethylamino-3-O-methyl-2,4-dideoxy-L-threo-pentopyranose; dTDP-3-methyl-4-oxo-alpha-D-ribopyranose; dTDP-madurosamine

Modules complete in this genome
dTDP-L-Rha biosynthesis, Glc-1P => dTDP-L-Rha (M00793)

Related pathways
Novobiocin biosynthesis; Amino sugar and nucleotide sugar metabolism; Streptomycin biosynthesis
